One subsystem of m_model (jdtibochab/coralme-models), a genome-scale metabolic model of an organism or community that the file does not name: 39 reactions.

1. acetate reversible transport via proton symport
   Acetate [extracellular space] + H+ [extracellular space] <-> Acetate [cytosol] + H+ [cytosol]

2. L-asparagine reversible transport via proton symport
   L-Asparagine [extracellular space] + H+ [extracellular space] <-> L-Asparagine [cytosol] + H+ [cytosol]

3. Clostridium ljungdahlii biomass objective function (iAF1xxx) - WT - with 46.666 GAM estimate
   0.000223 10-Formyltetrahydrofolate [cytosol] + 0.000223 5-Methyltetrahydrofolate [cytosol] + 0.000279 Acetyl-CoA [cytosol] + 0.000223 Adenosylcobalamin [cytosol] + 0.385133 L-Alanine [cytosol] + 0.000223 S-Adenosyl-L-methionine [cytosol] + 0.221767 L-Arginine [cytosol] + 0.180728 L-Asparagine [cytosol] + 0.180728 L-Aspartate [cytosol] + 46.719 ATP [cytosol] + 2e-06 Biotin [cytosol] + 0.005098 Calcium [cytosol] + 0.000223 chorismate [[] + 0.005098 Chloride [cytosol] + 0.002669 cardiolipin (tetratetradecanoyl, n-C14:0) [cytosol] + 0.008057 cardiolipin (tetrahexadecanoyl, n-C16:0) [cytosol] + 0.011798 cardiolipin (tetrahexadec-9-enoyl, n-C16:1) [cytosol] + 0.000471 cardiolipin (tetraoctadec-11-enoyl, n-C18:1) [cytosol] + 0.000167 CoA [cytosol] + 2.5e-05 Co2+ [cytosol] + 0.040484 CTP [cytosol] + 0.000694 Cu2+ [cytosol] + 0.068661 L-Cysteine [cytosol] + 0.029167 dATP [cytosol] + 0.013104 dCTP [cytosol] + 0.013104 dGTP [cytosol] + 0.029167 dTTP [cytosol] + 0.000223 FAD [cytosol] + 0.013822 Fe2+ [cytosol] + 0.197302 L-Glutamine [cytosol] + 0.197302 L-Glutamate [cytosol] + 0.459319 Glycine [cytosol] + 0.065225 GTP [cytosol] + 42.656 H2O [cytosol] + 0.071028 L-Histidine [cytosol] + 0.217821 L-Isoleucine [cytosol] + 0.191179 potassium [cytosol] + 0.337781 L-Leucine [cytosol] + 0.257282 L-Lysine [cytosol] + 3.1e-05 Malonyl-CoA [cytosol] + 0.115224 L-Methionine [cytosol] + 0.008496 magnesium [cytosol] + 0.000223 5,10-Methylenetetrahydrofolate [cytosol] + 0.000677 Mn2+ [cytosol] + 7e-06 Molybdate [cytosol] + 0.006457 two linked disacharide tetrapeptide murein units (uncrosslinked, middle of chain) [extracellular space] + 0.006538 two disacharide linked murein units, tetrapeptide corsslinked tetrapeptide (A2pm->D-ala) (middle of chain) [extracellular space] + 0.000807 three disacharide linked murein units (tetrapeptide crosslinked tetrapeptide (A2pm->D-ala) & tetrapeptide corsslinked tetrapeptide (A2pm->D-ala)) (middle of chain) [extracellular space] + 0.001787 NAD+ [cytosol] + 4.5e-05 NADH [cytosol] + 0.000112 NADP+ [cytosol] + 0.000335 NADPH [cytosol] + 0.012745 Ammonium [cytosol] + 0.000316 nickel [cytosol] + 0.040045 phosphatidylethanolamine (ditetradecanoyl, n-C14:0) [cytosol] + 0.120861 phosphatidylethanolamine (dihexadecanoyl, n-C16:0) [cytosol] + 0.176979 phosphatidylethanolamine (dihexadec-9enoyl, n-C16:1) [cytosol] + 0.00707 phosphatidylethanolamine (dioctadec-11-enoyl, n-C18:1) [cytosol] + 0.00961 Phosphatidylglycerol (ditetradecanoyl, n-C14:0) [cytosol] + 0.029005 Phosphatidylglycerol (dihexadecanoyl, n-C16:0) [cytosol] + 0.042474 Phosphatidylglycerol (dihexadec-9-enoyl, n-C16:1) [cytosol] + 0.001696 Phosphatidylglycerol (dioctadec-11-enoyl, n-C18:1) [cytosol] + 0.1389 L-Phenylalanine [cytosol] + 0.165733 L-Proline [cytosol] + 0.000223 Pyridoxal 5'-phosphate [cytosol] + 0.000223 Riboflavin [cytosol] + 0.161787 L-Serine [cytosol] + 0.004248 Sulfate [cytosol] + 0.015433 glycerol teichoic acid (n=25), unlinked, D-ala (specific CL) [cytosol] + 0.000223 5,6,7,8-Tetrahydrofolate [cytosol] + 0.000223 Thiamine diphosphate [cytosol] + 0.190199 L-Threonine [cytosol] + 0.042617 L-Tryptophan [cytosol] + 0.103386 L-Tyrosine [cytosol] + 5.5e-05 Undecaprenyl diphosphate [cytosol] + 0.043698 UTP [cytosol] + 0.317261 L-Valine [cytosol] + 0.000333 Zinc [cytosol] -> 46.666 ADP [cytosol] + 46.666 H+ [cytosol] + 46.6618 Phosphate [cytosol] + 0.286968 Diphosphate [cytosol]

4. L-aspartate transport in via proton symport
   L-Aspartate [extracellular space] + H+ [extracellular space] -> L-Aspartate [cytosol] + H+ [cytosol]

5. (R,R)-butanediol transport
   (R,R)-2,3-Butanediol [cytosol] <-> (R,R)-2,3-Butanediol [extracellular space]

6. Butanol transport by diffusion
   butanol [extracellular space] -> butanol [cytosol] Closed in the default model.

7. Butyrate transport (diffusion)
   Butyrate (n-C4:0) [extracellular space] -> Butyrate (n-C4:0) [cytosol] Closed in the default model.

8. calcium transport via ABC system, EC 3.6.3, 3.6.3.8
   ATP [cytosol] + Calcium [extracellular space] + H2O [cytosol] -> ADP [cytosol] + Calcium [cytosol] + H+ [cytosol] + Phosphate [cytosol]

9. Citrulline reversible transport via proton symport
   L-Citrulline [extracellular space] + H+ [extracellular space] <-> L-Citrulline [cytosol] + H+ [cytosol]

10. chloride transport via proton antiport (2:1) (periplasm)
   2 Chloride [extracellular space] + H+ [cytosol] <-> 2 Chloride [cytosol] + H+ [extracellular space]

11. CO2 transporter via diffusion
   CO2 [extracellular space] <-> CO2 [cytosol]

12. Cobalt transport via ABC system
   ATP [cytosol] + Co2+ [extracellular space] + H2O [cytosol] -> ADP [cytosol] + Co2+ [cytosol] + H+ [cytosol] + Phosphate [cytosol]

13. CO transporter via diffusion
   Carbon monoxide [cytosol] <-> Carbon monoxide [extracellular space]

14. L-cysteine transport via ABC system, EC 3.6.3.21
   ATP [cytosol] + L-Cysteine [extracellular space] + H2O [cytosol] -> ADP [cytosol] + L-Cysteine [cytosol] + H+ [cytosol] + Phosphate [cytosol]

15. Copper transport via ABC system, EC 3.6.3.4
   ATP [cytosol] + Cu2+ [extracellular space] + H2O [cytosol] -> ADP [cytosol] + Cu2+ [cytosol] + H+ [cytosol] + Phosphate [cytosol]

16. ethanol reversible transport
   Ethanol [extracellular space] <-> Ethanol [cytosol]

17. folate transport via proton simport
   Folate [extracellular space] + H+ [extracellular space] <-> Folate [cytosol] + H+ [cytosol]

18. D-glucose transport in via proton symport
   D-Glucose [extracellular space] + H+ [extracellular space] -> D-Glucose [cytosol] + H+ [cytosol]

19. L-glutamine transport via ABC system, EC 3.6.3.21
   ATP [cytosol] + L-Glutamine [extracellular space] + H2O [cytosol] -> ADP [cytosol] + L-Glutamine [cytosol] + H+ [cytosol] + Phosphate [cytosol]

20. L-glutamate transport via ABC system, EC 3.6.3.21
   ATP [cytosol] + L-Glutamate [extracellular space] + H2O [cytosol] -> ADP [cytosol] + L-Glutamate [cytosol] + H+ [cytosol] + Phosphate [cytosol]

21. H2O transport via diffusion
   H2O [extracellular space] <-> H2O [cytosol]

22. hydrogen transport
   H2 [cytosol] <-> H2 [extracellular space]

23. L-histidine reversible transport via proton symport
   H+ [extracellular space] + L-Histidine [extracellular space] <-> H+ [cytosol] + L-Histidine [cytosol]

24. L-methionine reversible transport via proton symport
   H+ [extracellular space] + L-Methionine [extracellular space] <-> H+ [cytosol] + L-Methionine [cytosol]

25. manganese transport via ABC system, EC 3.6.3.35
   ATP [cytosol] + H2O [cytosol] + Mn2+ [extracellular space] -> ADP [cytosol] + H+ [cytosol] + Mn2+ [cytosol] + Phosphate [cytosol]

26. nickel transport via ABC system, EC 3.6.3.24
   ATP [cytosol] + H2O [cytosol] + nickel [extracellular space] -> ADP [cytosol] + H+ [cytosol] + nickel [cytosol] + Phosphate [cytosol]

27. pyridoxine transport via diffusion
   Pyridoxine [extracellular space] <-> Pyridoxine [cytosol]

28. pyruvate reversible transport via proton symport
   H+ [extracellular space] + Pyruvate [[] <-> H+ [cytosol] + Pyruvate [[]

29. Thiamine transport in via proton symport
   H+ [extracellular space] + Thiamin [extracellular space] -> H+ [cytosol] + Thiamin [cytosol]

30. undecaprenyl phosphate transport (external to cytoplasm)
   Undecaprenyl phosphate [extracellular space] -> Undecaprenyl phosphate [cytosol]

31. CCGt
   ATP [cytosol] + preq1 [extracellular space] -> ADP [cytosol] + H+ [cytosol] + preq1 [cytosol]

32. DADt
   5'-Deoxyadenosine [cytosol] -> dad-5 [extracellular space]

33. GLCt3
   D-Glucose [extracellular space] + Sodium [extracellular space] -> D-Glucose [cytosol] + Sodium [cytosol]

34. GLYCTt
   glyclt [cytosol] + H+ [cytosol] -> glyclt [extracellular space] + H+ [extracellular space]

35. LIPOt2
   H+ [extracellular space] + lipoate [extracellular space] -> H+ [cytosol] + lipoate [cytosol]

36. L-methionine transport via ABC system
   ATP [cytosol] + H2O [cytosol] + L-Methionine [extracellular space] -> ADP [cytosol] + H+ [cytosol] + L-Methionine [cytosol] + Phosphate [cytosol]

37. PNTOt
   Sodium [extracellular space] + pnto-R [extracellular space] -> Sodium [cytosol] + (R)-Pantothenate [cytosol]

38. THRt2
   H+ [cytosol] + thr-L [extracellular space] -> H+ [extracellular space] + L-Threonine [cytosol]

39. ZN2t
   Zinc [extracellular space] <-> Zinc [cytosol]

Subsystem: Transport